Glycine and Serine Metabolism in an organism or community that the file does not name
Subsystem of MegaModel for ASV00257;seqs=100570;samples=517 from 1 members (ModelSEED/MicrobiomeNotebooks), a genome-scale metabolic model of an organism or community that the file does not name. It holds 5 reactions and 6 genes.
The model file names no subsystems; reactions are grouped by the subsystem or pathway that their identifiers have in BiGG, VMH, KEGG or MetaCyc, so a group may be only a fragment of its pathway.

reaction | equation | compartment | EC | gene rule | PMID
Phosphoserine Transaminase | 3-phosphonatooxypyruvate(3-) + L-glutamate -> O-Phospho-L-serine + 2-Oxoglutarate | cytosol | 2.6.1.52 | 445970.5.1424_2.peg | -
Phosphoserine Phosphatase (L-Serine) | H2O + O-Phospho-L-serine -> phosphate + L-serine | cytosol | 3.1.3.3 | 445970.5.1376_4.peg | -
Glycine Hydroxymethyltransferase, Reversible | L-serine + 5,6,7,8-Tetrahydrofolate <-> Glycine + H2O + 5,10-Methylenetetrahydrofolate | cytosol | 2.1.2.1 | 445970.5.413.peg | -
glycine C-acetyltransferase | Acetyl-CoA + Glycine <-> L-2-amino-3-oxobutanoic acid + CoA | cytosol | 2.3.1.29 | 445970.5.536_4.peg or 445970.5.768_4.peg | -
L-threonine dehydrogenase | NAD+ + L-threonine -> L-2-amino-3-oxobutanoic acid + H+ + NADH | cytosol | 1.1.1.103 | 445970.5.1853.peg | -